One subsystem of AGORA2 Cutibacterium acnes HL046PA2, a genome-scale metabolic model of Cutibacterium acnes HL046PA2, version 2.01: 13 reactions and 14 genes.

1. 5aizc decarboxylase, EC 4.1.1.21
   5-amino-1-(5-phospho-D-ribosyl)imidazole-4-carboxylate + H+ => 5-amino-1-(5-phospho-D-ribosyl)imidazole + CO2  (cytosol)
   Genes: (HMPREF9593_RS09075 and HMPREF9593_RS09070) or HMPREF9593_RS09070 or HMPREF9593_RS09075
   MetaNetX MNXR81638

2. 5-Hydroxyisourate amidohydrolase
   5-Hydroxyisourate + H2O <=> 5-Hydroxy-2-oxo-4-ureido-2,5-dihydro-1H-imidazole-5-carboxylate + H+  (cytosol)
   Genes: WP_002515650.1 or HMPREF9593_RS06120

3. Adenosine Deaminase, EC 3.5.4.4
   Adenosine + H2O + H+ => Inosine + Ammonium  (cytosol)
   Genes: WP_002519568.1 or HMPREF9593_RS08695
   Rhea 24411; KEGG R01560; MetaNetX MNXR95432

4. Purine-Nucleoside Phosphorylase (Inosine), EC 2.4.2.1, 2.4.2.15
   Inosine + phosphate <=> Hypoxanthine + alpha-D-Ribose 1-phosphate  (cytosol)
   Genes: HMPREF9593_RS03710 or WP_002519602.1
   Rhea 27649; KEGG R01863; MetaNetX MNXR103347

5. Purine-Nucleoside Phosphorylase (Deoxyinosine), EC 2.4.2.1, 2.4.2.4
   Deoxyinosine + phosphate <=> 2-Deoxy-D-ribose 1-phosphate + Hypoxanthine  (cytosol)
   Genes: HMPREF9593_RS03710 or WP_002519602.1
   Rhea 27753; KEGG R02748; MetaNetX MNXR103348

6. Purine-Nucleoside Phosphorylase (Deoxyadenosine), EC 2.4.2.1
   2-deoxyadenosine + phosphate <=> 2-Deoxy-D-ribose 1-phosphate + Adenine  (cytosol)
   Genes: HMPREF9593_RS03710 or WP_002519602.1
   Rhea 27745; KEGG R02557; MetaNetX MNXR103344

7. Purine-Nucleoside Phosphorylase (Deoxyguanosine), EC 2.4.2.1, 2.4.2.4
   Deoxyguanosine + phosphate <=> 2-Deoxy-D-ribose 1-phosphate + Guanine  (cytosol)
   Genes: HMPREF9593_RS03710 or WP_002519602.1
   Rhea 27741; KEGG R01969; MetaNetX MNXR103346

8. Guanine Deaminase, EC 3.5.4.3
   Guanine + H2O + H+ => Ammonium + Xanthine  (cytosol)
   Genes: WP_002519568.1 or HMPREF9593_RS08695
   Rhea 14668; KEGG R01676; MetaNetX MNXR100464

9. Xanthine phosphoribosyltransferase, reversible, EC 2.4.2.22, 2.4.2.8
   Diphosphate + Xanthosine 5-phosphate <=> 5-Phospho-alpha-D-ribose 1-diphosphate + Xanthine  (cytosol)
   Genes: HMPREF9593_RS01350 or HMPREF9593_RS07825
   MetaNetX MNXR70076

10. Purine-Nucleoside Phosphorylase (Guanosine), EC 2.4.2.1, 2.4.2.15
   Guanosine + phosphate <=> Guanine + alpha-D-Ribose 1-phosphate  (cytosol)
   Genes: HMPREF9593_RS03710 or WP_002519602.1
   Rhea 13236; KEGG R02147; MetaNetX MNXR103345

11. Purine nucleoside:orthophosphate ribosyltransferase
   Nebularine + phosphate <=> Purine + alpha-D-Ribose 1-phosphate  (cytosol)
   Genes: WP_002519602.1

12. adenosine hydrolase, EC 3.2.2.8
   Adenosine + H2O => Adenine + D-ribose  (cytosol)
   Genes: HMPREF9593_RS04255 or WP_002540870.1
   MetaNetX MNXR68287

13. 5-Nucleotidase (IMP), EC 3.1.3.5, 3.1.3.99
   H2O + IMP => Inosine + phosphate  (cytosol)
   Genes: HMPREF9593_RS04155 or HMPREF9593_RS04160
   Rhea 27721; KEGG R01126; MetaNetX MNXR102030

Genes: HMPREF9593_RS09075, HMPREF9593_RS09070, WP_002515650.1, HMPREF9593_RS06120, WP_002519568.1, HMPREF9593_RS08695, HMPREF9593_RS04255, WP_002540870.1, HMPREF9593_RS04155, HMPREF9593_RS04160, WP_002519602.1, HMPREF9593_RS03710, HMPREF9593_RS01350, HMPREF9593_RS07825

Subsystem: Purine catabolism